Organism: Escherichia coli (strain SMS-3-5 / SECEC)
Category: Metabolite Pathway / Metabolic
Propagated by homology from SMP0641557

Summary:
Phospholipids are membrane components in E. coli. The major phospholipids of E. coli are phosphatidylethanolamine, phosphatidylglycerol, and cardiolipin. All phospholipids contain sn-glycerol-3-phosphate esterified with fatty acids at the sn-1 and sn-2 positions. The reaction starts from a glycerone phosphate (dihydroxyacetone phosphate) produced in glycolysis. The glycerone phosphate is transformed into an sn-glycerol 3-phosphate (glycerol 3 phosphate) by NADPH-driven glycerol-3-phosphate dehydrogenase. sn-Glycerol 3-phosphate is transformed to a 1-acyl-sn-glycerol 3-phosphate (lysophosphatidic acid). This can be achieved by an sn-glycerol-3-phosphate acyltransferase that interacts either with a long-chain acyl-CoA or with an acyl-[acp]. The 1-acyl-sn-glycerol 3-phosphate is transformed into a 1,2-diacyl-sn-glycerol 3-phosphate (phosphatidic acid) through a 1-acylglycerol-3-phosphate O-acyltransferase. This compound is then converted into a CPD-diacylglycerol through a CTP phosphatidate cytididyltransferase. CPD-diacylglycerol can be transformed either into an L-1-phosphatidylserine or an L-1-phosphatidylglycerol-phosphate through a phosphatidylserine synthase or a phosphatidylglycerophosphate synthase, respectively. The L-1-phosphatidylserine transforms into L-1-phosphatidylethanolamine through a phosphatidylserine decarboxylase. On the other hand, L-1-phosphatidylglycerol-phosphate gets transformed into an L-1-phosphatidyl-glycerol through a phosphatidylglycerophosphatase. These 2 products combine to produce a cardiolipin and an ethanolamine. The L-1 phosphatidyl-glycerol can also interact with cardiolipin synthase resulting in a glycerol and a cardiolipin.

References:
PMID 18708504

Pathway: Cardiolipin Biosynthesis CL(i-19:0/14:0(3-OH)/i-19:0/14:0(3-OH)) (SMP0669522)